Cardiolipin Biosynthesis CL(18:1(9Z)/20:1(11Z)/20:1(11Z)/22:1(13Z)) (SMP0099518, PW100541)

Organism: Drosophila melanogaster
Category: Metabolite Pathway / Metabolic

Description:
Cardiolipin (CL) is an important component of the inner mitochondrial membrane where it constitutes about 20% of the total lipid composition. It is essential for the optimal function of numerous enzymes that are involved in mitochondrial energy metabolism (Wikipedia). Cardiolipin biosynthesis occurs mainly in the mitochondria, but there also exists an alternative synthesis route for CDP-diacylglycerol that takes place in the endoplasmic reticulum. This second route may supplement this pathway. All membrane-localized enzymes are coloured dark green in the image. First, dihydroxyacetone phosphate (or glycerone phosphate) from glycolysis is used by the cytosolic enzyme glycerol-3-phosphate dehydrogenase [NAD(+)] to synthesize sn-glycerol 3-phosphate. Second, the mitochondrial outer membrane enzyme glycerol-3-phosphate acyltransferase esterifies an acyl-group to the sn-1 position of sn-glycerol 3-phosphate to form 1-acyl-sn-glycerol 3-phosphate (lysophosphatidic acid or LPA). Third, the enzyme 1-acyl-sn-glycerol-3-phosphate acyltransferase converts LPA into phosphatidic acid (PA or 1,2-diacyl-sn-glycerol 3-phosphate) by esterifying an acyl-group to the sn-2 position of the glycerol backbone. PA is then transferred to the inner mitochondrial membrane to continue cardiolipin synthesis. Fourth, magnesium-dependent phosphatidate cytidylyltransferase catalyzes the conversion of PA into CDP-diacylglycerol. Fifth, CDP-diacylglycerol--glycerol-3-phosphate 3-phosphatidyltransferase synthesizes phosphatidylglycerophosphate (PGP). Sixth, phosphatidylglycerophosphatase and protein-tyrosine phosphatase dephosphorylates PGP to form phosphatidylglycerol (PG). Last, cardiolipin synthase catalyzes the synthesis of cardiolipin by transferring a phosphatidyl group from a second CDP-diacylglycerol to PG. It requires a divalent metal cation cofactor.

Proteins:
Phosphatidate cytidylyltransferase (CdsA-RA, B6IDT4); BcDNA.GH07066 (mino, Q9Y137); 1-acyl-sn-glycerol-3-phosphate acyltransferase (Agpat1, Q9VYJ4); Glycerol-3-phosphate dehydrogenase [NAD(+)], cytoplasmic (Gpdh, Q9VML0); CDP-diacylglycerol--glycerol-3-phosphate 3-phosphatidyltransferase (PL D, Q9VE36); Phosphatidylglycerophosphatase and protein-tyrosine phosphatase 1 (PTPMT1, Q9VCI6); Probable cardiolipin synthase (CMP-forming) (CLS, Q9VBN4)

Metabolites:
CDP-DG(18:1(9Z)/20:1(11Z)); CDP-DG(20:1(11Z)/22:1(13Z)); CL(18:1(9Z)/20:1(11Z)/20:1(11Z)/22:1(13Z)); Coenzyme A; Cytidine monophosphate; Cytidine triphosphate; Dihydroxyacetone phosphate; Glycerol 3-phosphate; Gondoyl-CoA; Hydrogen Ion; LPA(18:1(9Z)/0:0); NAD; NADH; Oleoyl-CoA; PA(18:1(9Z)/20:1(11Z)); PG(18:1(9Z)/20:1(11Z)); PGP(18:1(9Z)/20:1(11Z)); Phosphate; Pyrophosphate; Water

Steps:
1. NADH + Dihydroxyacetone phosphate + Hydrogen Ion => NAD + Glycerol 3-phosphate; enzyme: Glycerol-3-phosphate dehydrogenase [NAD(+)], cytoplasmic (Gpdh)
2. Oleoyl-CoA + Glycerol 3-phosphate => Coenzyme A + LPA(18:1(9Z)/0:0); enzyme: BcDNA.GH07066 (mino)
3. LPA(18:1(9Z)/0:0) + Gondoyl-CoA => Coenzyme A + PA(18:1(9Z)/20:1(11Z)); enzyme: 1-acyl-sn-glycerol-3-phosphate acyltransferase (Agpat1)
4. Transport: PA(18:1(9Z)/20:1(11Z)) [Mitochondrial Outer Membrane] => PA(18:1(9Z)/20:1(11Z)) [Mitochondrial Inner Membrane]
5. Cytidine triphosphate + PA(18:1(9Z)/20:1(11Z)) => CDP-DG(18:1(9Z)/20:1(11Z)) + Pyrophosphate; enzyme: Phosphatidate cytidylyltransferase (CdsA-RA); EC 2.7.7.41
6. CDP-DG(18:1(9Z)/20:1(11Z)) + Glycerol 3-phosphate => PGP(18:1(9Z)/20:1(11Z)) + Cytidine monophosphate; enzyme: CDP-diacylglycerol--glycerol-3-phosphate 3-phosphatidyltransferase (PL D); EC 2.7.8.5
7. PGP(18:1(9Z)/20:1(11Z)) + Water => PG(18:1(9Z)/20:1(11Z)) + Phosphate; enzyme: Phosphatidylglycerophosphatase and protein-tyrosine phosphatase 1 (PTPMT1)
8. PG(18:1(9Z)/20:1(11Z)) + CDP-DG(20:1(11Z)/22:1(13Z)) => Cytidine monophosphate + CL(18:1(9Z)/20:1(11Z)/20:1(11Z)/22:1(13Z)); enzyme: Probable cardiolipin synthase (CMP-forming) (CLS)

Linked pathways:
Glycolysis via Dihydroxyacetone phosphate

References:
PMID 21676256, PMID 22409430, PMID 21985965, PMID 10731132, PMID 12537568, PMID 12537572